Fatty acid oxidation in Staphylococcus intermedius
Subsystem of Staphylococcus_intermedius_ATCC_27335 (opencobra/cobratoolbox), a genome-scale metabolic model of Staphylococcus intermedius. It holds 13 reactions and 4 genes.

- acyl carrier protein + Acetyl-CoA <=> CoA + Acetyl-ACP in the cytosol. Acetyl-CoA ACP transacylase (EC 2.3.1.-, 2.3.1.179, 2.3.1.180), encoded by g.31991.CDS.92 and g.31991.CDS.11.
- ATP + CoA + tetradecanoate (n-C14:0) <=> AMP + Diphosphate + Tetradecanoyl-CoA (n-C14:0CoA) in the cytosol. fatty-acid--CoA ligase (tetradecanoate), encoded by g.31991.CDS.1845.
- ATP + CoA + Hexadecanoate (n-C16:0) <=> AMP + Diphosphate + Palmitoyl-CoA (n-C16:0CoA) in the cytosol. fatty-acid--CoA ligase (hexadecanoate) (EC 6.2.1.3), encoded by g.31991.CDS.1845.
- ATP + CoA + Hexadecenoate (n-C16:1) <=> AMP + Diphosphate + Hexadecenoyl-CoA (n-C16:1CoA) in the cytosol. fatty-acid--CoA ligase (hexadecenoate), encoded by g.31991.CDS.1845.
- ATP + CoA + octadecanoate (n-C18:0) <=> AMP + Diphosphate + Stearoyl-CoA (n-C18:0CoA) in the cytosol. fatty-acid--CoA ligase (octadecanoate) (EC 6.2.1.3), encoded by g.31991.CDS.1845.
- ATP + CoA + octadecenoate (n-C18:1) <=> AMP + Diphosphate + Octadecenoyl-CoA (n-C18:1CoA) in the cytosol. fatty-acid--CoA ligase (octadecenoate), encoded by g.31991.CDS.1845.
- ATP + CoA + Fatty acid (Anteiso-C15:0) <=> AMP + Diphosphate + fa4coa,Anteiso-C15:0 CoA Anteisopentadecanoyl-CoA in the cytosol. fatty-acid--CoA ligase (ANTEISO15), encoded by g.31991.CDS.1845.
- ATP + CoA + Fatty acid (Anteiso-C17:0) <=> AMP + Diphosphate + fa12coa,Anteiso-C17:0 CoA Anteisoheptadecanoyl-CoA in the cytosol. fatty-acid--CoA ligase (ANTEISO17), encoded by g.31991.CDS.1845.
- ATP + CoA + Fatty acid (Iso-C14:0) <=> AMP + Diphosphate + fa1coa,Iso-C14:0 CoA Isotetradecanoyl-CoA in the cytosol. fatty-acid--CoA ligase (ISO14), encoded by g.31991.CDS.1845.
- ATP + CoA + Fatty acid (Iso-C15:0) <=> AMP + Diphosphate + fa3coa,Iso-C15:0 CoA Isopentadecanoyl-CoA in the cytosol. fatty-acid--CoA ligase (ISO15), encoded by g.31991.CDS.1845.
- ATP + CoA + Fatty acid (iso-C16:0) <=> AMP + Diphosphate + fa6coa,Iso-C16:0 CoA Isohexadecanoyl-CoA in the cytosol. fatty-acid--CoA ligase (ISO16), encoded by g.31991.CDS.1845.
- ATP + CoA + Fatty acid (Iso-C17:0) <=> AMP + Diphosphate + fa11coa, Iso-C17:0 CoA Isoheptadecanoyl-CoA in the cytosol. fatty-acid--CoA ligase (ISO17), encoded by g.31991.CDS.1845.
- acyl carrier protein + Malonyl-CoA <=> CoA + Malonyl-[acyl-carrier protein] in the cytosol. Malonyl-CoA-ACP transacylase (EC 2.3.1.-, 2.3.1.0, 2.3.1.39), encoded by g.31991.CDS.292.